One subsystem of C_acetobutylicum (DriesClose/Validation-PaRMMoSaHN), a genome-scale metabolic model of an organism or community that the file does not name: 3 reactions and 2 genes.

1. D-mannose-6-phosphate aldose-ketose-isomerase, EC 5.3.1.8
   D-mannose-6-phosphate <=> D-fructose-6-phosphate  (cytosol)
   Genes: BCPNCO_14920

2. D-Mannose 6-phosphate 1,6-phosphomutase, EC 5.4.2.8, 2.7.5.7
   D-mannose-6-phosphate <=> D-Mannose1-phosphate  (cytosol)
   Genes: BCPNCO_11940

3. D-mannose-6-phosphate aldose-ketose-isomerase, EC 5.3.1.8
   D-mannose-6-phosphate <=> 6-O-phosphonato-beta-D-fructofuranose  (cytosol)
   Genes: BCPNCO_14920

Genes: BCPNCO_14920, BCPNCO_11940

Subsystem: beta-(1,4)-mannan degradation